One subsystem of 1496.5995.PATRIC.KEGGprot.bhi (csbl/cdifficile_diet_interactions), a genome-scale metabolic model of an organism or community that the file does not name: 10 reactions and 12 genes.
The model file names no subsystems; reactions are grouped by the subsystem or pathway that their identifiers have in BiGG, VMH, KEGG or MetaCyc, so a group may be only a fragment of its pathway.
The model names genes by KEGG entries, such as pprf:DPRO_3122. These are probably homologs, not this organism's own genes.

1. Acetyl-CoA:aralkylamine N-acetyltransferase, EC 2.3.1.87
   Serotonin + Acetyl-CoA => N-Acetylserotonin + CoA + H+  (cytosol)
   Genes: pprf:DPRO_3122 or mhor:MSHOH_3193

2. 3-Indoleacetonitrile aminohydrolase, EC 3.5.5.1
   3-Indoleacetonitrile + 2 H2O <=> Indoleacetate + NH3  (cytosol)
   Genes: cdf:CD630_28420 or lrs:PX52LOC_04805

3. Indole-3-acetaldehyde:NAD+ oxidoreductase, EC 1.2.1.3
   Indoleacetaldehyde + H2O + NAD <=> NADH + 2 H+ + Indoleacetate  (cytosol)
   Genes: cdf:CD630_22060

4. 5-Hydroxyindoleacetaldehyde:NAD+ oxidoreductase, EC 1.2.1.3
   5-Hydroxyindoleacetaldehyde + H2O + NAD <=> 5-Hydroxyindoleacetate + NADH + 2 H+  (cytosol)
   Genes: cdf:CD630_22060

5. 2-Aminomuconate Aminohydrolase, EC 3.5.99.5
   o-Aminomuconate + H2O => 4-Oxalocrotonate + NH3  (cytosol)
   Genes: mau:Micau_4936 or sufl:FIL70_14010

6. Indole Acetamide Hydrolase, EC 3.5.1.4
   Indole-3-acetamide + H2O => NH3 + Indoleacetate  (cytosol)
   Genes: fbt:D770_25305 or vei:Veis_0353 or lagg:B0E33_10030

7. Arylformamidase, EC 3.5.1.9
   N-Formylkynurenine + H2O <=> L-Kynurenine + Formate + H+  (cytosol)
   Genes: pdc:CDIF630_02175

8. Aryl-formylamine amidohydrolase, EC 3.5.1.9
   5-Hydroxy-N-formylkynurenine + H2O <=> 5-Hydroxykynurenine + Formate + H+  (cytosol)
   Genes: pdc:CDIF630_02175

9. N-Formylanthranilate amidohydrolase, EC 3.5.1.9
   Formylanthranilate + H2O <=> Formate + H+ + Anthranilate  (cytosol)
   Genes: pdc:CDIF630_02175

10. Hydorogen-peroxide:hydrogen-peroxide oxidoreductase, EC 1.11.1.21, 1.11.1.6
   2 3-Hydroxyanthranilate + 4 O2 => 2 O2- + Cinnavalininate + 2 H2O2 + 2 H+  (cytosol)
   Genes: rsa:RSal33209_0845

Genes: pprf:DPRO_3122, mhor:MSHOH_3193, cdf:CD630_28420, lrs:PX52LOC_04805, cdf:CD630_22060, mau:Micau_4936, sufl:FIL70_14010, fbt:D770_25305, vei:Veis_0353, lagg:B0E33_10030, pdc:CDIF630_02175, rsa:RSal33209_0845

Subsystem: Tryptophan metabolism